One subsystem of Lactobacillus acidophilus strain VKMV-2020D (Tjmoutinho/Lactobacillus), a genome-scale metabolic model of Lactobacillus acidophilus: 3 reactions.
The model file names no subsystems; reactions are grouped by the subsystem or pathway that their identifiers have in BiGG, VMH, KEGG or MetaCyc, so a group may be only a fragment of its pathway.

1. rxn03012, EC 3.5.99.-
   L-2-Amino-6-oxopimelate -> H2O + H+ + tetrahydrodipicolinate  (cytosol)

2. UDP-N-acetylmuramoyl-L-alanyl-D-glutamate:(L)-meso-2,6-diaminoheptanedioate gamma-ligase (ADP-forming), EC 6.3.2.13
   ATP + meso-2,6-Diaminopimelate + UDP-N-acetylmuramoyl-L-alanyl-D-glutamate -> ADP + Phosphate + H+ + UDP-N-acetylmuramoyl-L-alanyl-D-gamma-glutamyl-meso-2-6-diaminopimelate  (cytosol)

3. UDP-N-acetylmuramoyl-L-alanyl-D-glutamyl-meso-2,6-diaminoheptanedioate:D-alanyl-D-alanine ligase(ADP-forming), EC 6.3.2.10, 6.3.2.15
   ATP + Ala-Ala + UDP-N-acetylmuramoyl-L-alanyl-D-gamma-glutamyl-meso-2-6-diaminopimelate -> ADP + Phosphate + H+ + UDP-N-acetylmuramoyl-L-alanyl-D-glutamyl-6-carboxy-L-lysyl-D-alanyl- D-alanine  (cytosol)

Subsystem: Lysine biosynthesis